Geraniol degradation in Bacillus cereus Rock4 2
Subsystem of AGORA2 Bacillus cereus Rock4 2, a genome-scale metabolic model of Bacillus cereus Rock4 2, version 2.01. It holds 3 reactions and 8 genes.

1. geranyl-diphosphate diphosphate-lyase [(3R)-linalool-forming]
   Geranyl diphosphate + Water <=> (3R)-Linalool + Diphosphate  (cytosol)
   Genes: WP_000684765.1 or BCERE0023_RS07520

2. geranial:NAD+ oxidoreductase
   Water + Nicotinamide adenine dinucleotide + trans-Citral <=> Geranic acid + 2 proton + Nicotinamide adenine dinucleotide - reduced  (cytosol)
   Genes: WP_000414846.1 or WP_000726549.1 or BCERE0023_RS11390 or BCERE0023_RS18570

3. 3-hydroxy-5-methylhex-4-enoyl-CoA:NAD+ oxidoreductase
   3-Hydroxy-5-methylhex-4-enoyl-CoA + Nicotinamide adenine dinucleotide <=> 5-Methyl-3-oxo-4-hexenoyl-CoA + proton + Nicotinamide adenine dinucleotide - reduced  (cytosol)
   Genes: WP_000486378.1 or BCERE0023_RS24595

Genes: WP_000684765.1, BCERE0023_RS07520, WP_000414846.1, WP_000726549.1, BCERE0023_RS11390, BCERE0023_RS18570, WP_000486378.1, BCERE0023_RS24595